One subsystem of EMBL GEMs unicellular cyanobacterium SU3, a genome-scale metabolic model of unicellular cyanobacterium SU3: 28 reactions.
The model file names no subsystems; reactions are grouped by the subsystem or pathway that their identifiers have in BiGG, VMH, KEGG or MetaCyc, so a group may be only a fragment of its pathway.

reaction | equation | compartment | EC | gene rule | PMID
L-alanine transport via diffusion (extracellular to periplasm) | L-Alanine [extracellular space] <-> L-Alanine [periplasm] | several | - | - | -
L-arginine transport via diffusion (extracellular to periplasm) | L-Arginine [extracellular space] <-> L-Arginine [periplasm] | several | - | - | -
L-aspartate transport via diffusion (extracellular to periplasm) | L-Aspartate [extracellular space] <-> L-Aspartate [periplasm] | several | - | - | -
Cadmium (Cd+2) transport via diffusion (extracellular to periplasm) | Cadmium [extracellular space] <-> Cadmium [periplasm] | several | - | - | -
L-Cysteinylglycine transport via diffusion (extracellular to periplasm) | Cys-Gly [extracellular space] <-> Cys-Gly [periplasm] | several | - | - | -
Chloride (Cl-1) transport via diffusion (extracellular to periplasm) | Chloride [extracellular space] <-> Chloride [periplasm] | several | - | - | -
Copper (Cu+1) transport via diffusion (extracellular to periplasm) | Cu+ [extracellular space] <-> Cu+ [periplasm] | several | - | - | -
Iron (II) transport via diffusion (extracellular to periplasm) | Fe2+ [extracellular space] <-> Fe2+ [periplasm] | several | - | - | -
Formamide transport via diffusion extracellular to periplasm | Formamide [extracellular space] <-> Formamide [periplasm] | several | - | - | -
D-fructose transport via diffusion (extracellular to periplasm) | D-Fructose [extracellular space] <-> D-Fructose [periplasm] | several | - | - | -
D-glucose 1-phosphate transport via diffusion | D-Glucose 1-phosphate [extracellular space] <-> D-Glucose 1-phosphate [periplasm] | several | - | - | -
D-galactose 1-phosphate transport via diffusion (extracellular to periplasm) | Alpha-D-Galactose 1-phosphate [extracellular space] <-> Alpha-D-Galactose 1-phosphate [periplasm] | several | - | - | -
D-galactose transport via diffusion (extracellular to periplasm) | D-Galactose [extracellular space] <-> D-Galactose [periplasm] | several | - | - | -
L-glutamine transport via diffusion (extracellular to periplasm) | L-Glutamine [extracellular space] <-> L-Glutamine [periplasm] | several | - | - | -
Glycerol-2-phosphate transport via diffusion (extracellular to periplasm) | Glycerol 2-phosphate [extracellular space] <-> Glycerol 2-phosphate [periplasm] | several | - | - | -
Glycine transport via diffusion (extracellular to periplasm) | Glycine [extracellular space] <-> Glycine [periplasm] | several | - | - | -
H2O transport via diffusion (extracellular to periplasm) | H2O [extracellular space] <-> H2O [periplasm] | several | - | none (spontaneous) | -
H2s transport via diffusion (extracellular to periplasm) | Hydrogen sulfide [extracellular space] <-> Hydrogen sulfide [periplasm] | several | - | - | -
3-hydroxycinnamic acid transport via diffusion (extracellular to periplasm) | 3-hydroxycinnamic acid [extracellular space] <-> 3-hydroxycinnamic acid [periplasm] | several | - | - | -
L-histidine transport via diffusion (extracellular to periplasm) | L-Histidine [extracellular space] <-> L-Histidine [periplasm] | several | - | - | -
3-(3-hydroxyphenyl)propionate transport via diffusion (extracellular to periplasm) | 3-(3-hydroxy-phenyl)propionate [extracellular space] <-> 3-(3-hydroxy-phenyl)propionate [periplasm] | several | - | - | -
L-leucine transport via diffusion (extracellular to periplasm) | L-Leucine [extracellular space] <-> L-Leucine [periplasm] | several | - | - | -
Magnesium (Mg+2) transport via diffusion (extracellular to periplasm) | Magnesium [extracellular space] <-> Magnesium [periplasm] | several | - | - | -
Manganese (Mn+2) transport via diffusion (extracellular to periplasm) | Mn2+ [extracellular space] <-> Mn2+ [periplasm] | several | - | - | -
Pyridoxamine transport via diffusion (extracellular) | Pyridoxamine [extracellular space] <-> Pyridoxamine [periplasm] | several | - | - | -
L-serine transport via diffusion (extracellular to periplasm) | L-Serine [extracellular space] <-> L-Serine [periplasm] | several | - | - | -
D-tartrate transport via diffusion (extracellular to periplasm) | D-tartrate [extracellular space] <-> D-tartrate [periplasm] | several | - | - | -
L-valine transport via diffusion (extracellular to periplasm) | L-Valine [extracellular space] <-> L-Valine [periplasm] | several | - | - | -

Subsystem: Transport, Outer Membrane Porin